One subsystem of ModelinRefCondition_mgdg182_9_12_c (bgoli/cbmpy-dev), a genome-scale metabolic model of an organism or community that the file does not name: 35 reactions.
The model file names no subsystems; reactions are grouped by the subsystem or pathway that their identifiers have in BiGG, VMH, KEGG or MetaCyc, so a group may be only a fragment of its pathway.

1. ETOHtpp
   Ethanol [periplasm] <-> Ethanol [cytosol]

2. D-fructose transport in via proton symport (periplasm)
   H+ [periplasm] + D-Fructose [periplasm] -> H+ [cytosol] + D-Fructose [cytosol]

3. sucrose ABC transporter (periplasm)
   ATP [cytosol] + H2O [cytosol] + Sucrose [periplasm] -> ADP [cytosol] + H+ [cytosol] + Phosphate [cytosol] + Sucrose [cytosol]

4. pyruvate transport via diffusion (periplasm to cytosol)
   H+ [periplasm] + Pyruvate [periplasm] <-> H+ [cytosol] + Pyruvate [cytosol]

5. spermidine transport in via proton symport
   H+ [periplasm] + Spermidine [periplasm] -> H+ [cytosol] + Spermidine [cytosol]

6. alpha-ketoglutarate transport via diffusion (periplasm to cytosol)
   H+ [periplasm] + 2-Oxoglutarate [periplasm] <-> H+ [cytosol] + 2-Oxoglutarate [cytosol]

7. Cobalt (Co+2) ABC transporter (periplasm)
   ATP [cytosol] + H2O [cytosol] + Co2+ [periplasm] -> ADP [cytosol] + H+ [cytosol] + Phosphate [cytosol] + Co2+ [cytosol]

8. ARGDH
   H2O [cytosol] + L-Arginine [cytosol] + FAD [cytosol] -> Ammonium [cytosol] + 5-Guanidino-2-oxopentanoate [cytosol] + FADH2 [extracellular space]

9. Photon transport ext
   Photon [extracellular space] <-> Photon [periplasm]

10. Photon transport pp
   Photon [periplasm] <-> Photon [cytosol]

11. Copper (Cu+2) ABC transporter (periplasm)
   ATP [cytosol] + H2O [cytosol] + Cu2+ [periplasm] -> ADP [cytosol] + H+ [cytosol] + Phosphate [cytosol] + Cu2+ [cytosol]

12. Copper (Cu+2) ABC transporter (periplasm), EC 3.6.3, 3.6.3.4
   ATP [cytosol] + H2O [cytosol] + Cu2+ [cytosol] -> ADP [cytosol] + H+ [cytosol] + Phosphate [cytosol] + Cu2+ [thylakoid lumen]

13. Active co2 transporter facilitator (tilacoide)
   3 H+ [cytosol] + H2O [cytosol] + NADPH [cytosol] + Plastoquinone [thylakoid lumen] + CO2 [periplasm] -> NADP+ [cytosol] + Bicarbonate [cytosol] + 3 H+ [thylakoid lumen] + Plastoquinol [thylakoid lumen]

14. succinate transport via diffusion (periplasm to cytosol)
   H+ [periplasm] + Succinate [periplasm] <-> H+ [cytosol] + Succinate [cytosol]

15. SUCD2pp
   Plastoquinone [periplasm] + FADH2 [extracellular space] -> Plastoquinol [periplasm] + FAD [cytosol]

16. glycine transport via ABC system
   ATP [cytosol] + H2O [cytosol] + Glycine [periplasm] -> ADP [cytosol] + H+ [cytosol] + Phosphate [cytosol] + Glycine [cytosol]

17. Glucosylglycerol transport via diffusion (extracellular to periplasm)
   2-(beta-D-Glucosyl)-sn-glycerol [extracellular space] <-> 2-(beta-D-Glucosyl)-sn-glycerol [periplasm]

18. Glucosylglycerol ABC transporter (periplasm)
   ATP [cytosol] + H2O [cytosol] + 2-(beta-D-Glucosyl)-sn-glycerol [periplasm] -> ADP [cytosol] + H+ [cytosol] + Phosphate [cytosol] + 2-(beta-D-Glucosyl)-sn-glycerol [cytosol]

19. pyruvate transport via diffusion (periplasm to cytosol)
   H+ [periplasm] + Citrate [periplasm] <-> H+ [cytosol] + Citrate [cytosol]

20. SUCD2u
   Plastoquinone [thylakoid lumen] + FADH2 [extracellular space] -> Plastoquinol [thylakoid lumen] + FAD [cytosol]

21. Ni (Ni+2) transport via diffusion (extracellular to periplasm)
   nickel [extracellular space] <-> nickel [periplasm]

22. Nickle (Ni+2) ABC transporter (periplasm)
   ATP [cytosol] + H2O [cytosol] + nickel [periplasm] -> ADP [cytosol] + H+ [cytosol] + Phosphate [cytosol] + nickel [cytosol]

23. L-serine transport via ABC system (periplasm)
   ATP [cytosol] + H2O [cytosol] + L-Serine [periplasm] -> ADP [cytosol] + H+ [cytosol] + Phosphate [cytosol] + L-Serine [cytosol]

24. NDH2_pp
   H+ [cytosol] + NADH [cytosol] + Plastoquinone [periplasm] -> NAD+ [cytosol] + Plastoquinol [periplasm]

25. Malate transport via diffusion (periplasm to cytosol)
   H+ [periplasm] + L-Malate [periplasm] <-> H+ [cytosol] + L-Malate [cytosol]

26. Potasium transport via diffusion (extracellular to periplasm)
   potassium [extracellular space] <-> potassium [periplasm]

27. Potasium ireversible transport (periplasm)
   H+ [periplasm] + potassium [periplasm] -> H+ [cytosol] + potassium [cytosol]

28. TRAP system glutamate simport (periplasm)
   H+ [periplasm] + L-Glutamate [periplasm] -> H+ [cytosol] + L-Glutamate [cytosol]

29. fumarate transport via diffusion (periplasm to cytosol)
   H+ [periplasm] + Fumarate [periplasm] <-> H+ [cytosol] + Fumarate [cytosol]

30. Active co2 transporter facilitator (periplasm)
   3 H+ [cytosol] + H2O [cytosol] + NADPH [cytosol] + Plastoquinone [periplasm] + CO2 [periplasm] -> NADP+ [cytosol] + Bicarbonate [cytosol] + 3 H+ [periplasm] + Plastoquinol [periplasm]

31. O2 transport (diffusion), pp
   O2 [periplasm] <-> O2 [cytosol]

32. BiomassPept
   Peptidoglycan subunit of Synechocystis sp. PCC8603 [periplasm] + 0.83 ATP [cytosol] + 0.83 H2O [cytosol] -> 0.83 ADP [cytosol] + 0.83 Phosphate [cytosol] + 0.83 H+ [cytosol] + Biomass Peptidoglycan [periplasm]

33. 23DBtex
   butane-2,3-diol [extracellular space] <-> butane-2,3-diol [periplasm]

34. 23DBtpp
   butane-2,3-diol [periplasm] <-> butane-2,3-diol [cytosol]

35. iron (III) transport via ABC system, EC 3.6.3.30
   ATP [cytosol] + H2O [cytosol] + Fe3+ [periplasm] -> ADP [cytosol] + H+ [cytosol] + Phosphate [cytosol] + Fe3+ [cytosol]

Subsystem: Transport